EMBL GEMs Prevotella micans DSM 21469 JCM 16134: Galactose metabolism
Organism: Prevotella micans DSM 21469 JCM 16134
4 reactions and 1 gene.
The model file names no subsystems; reactions are grouped by the subsystem or pathway that their identifiers have in BiGG, VMH, KEGG or MetaCyc, so a group may be only a fragment of its pathway.

- Alpha-D-Galactose 1-phosphate + H+ + UTP <-> Diphosphate + UDPgalactose in the cytosol. Galactose 1 phosphate uridylyltransferase (EC 2.7.7.64), no gene assigned.
- H2O + Raffinose -> D-Galactose + Sucrose in the cytosol. Raffinose galactohydrolase (EC 3.2.1.22), encoded by WP_006951071.1.
- H2O + Tryptophanyl-beta-D-glucuronide -> D-Glucuronate + H+ + L-Tryptophan in the cytosol. Beta-glucuronidase (tryptophanyl), no gene assigned.
- L-Tryptophan + UDP-D-glucuronate <-> UDP + Tryptophanyl-beta-D-glucuronide in the cytosol. Glucuronosyltransferase (tryptophanyl), no gene assigned.